Leptolyngbya_sp.O-77 (paromita98/RECONSTRUCTION-OF-GENOME-SCALE-METABOLIC-MODEL): L-tyrosine biosynthesis I
Organism: an organism or community that the file does not name
3 reactions and 2 genes.

1. L-Tryptophan:2-oxoglutarate aminotransferase (rxn00483_c0), EC 2.6.1.1, 2.6.1.57, 2.6.1.27
   2-Oxoglutarate + L-Tryptophan ⇌ L-Glutamate + Indolepyruvate  (cytosol)
   Genes: NZ_AP017367_1_1030362_1029211
   KEGG R00684; MetaNetX MNXR104947

2. 5-Hydroxy-L-tryptophan:2-oxoglutarate aminotransferase (rxn01947_c0), EC 2.6.1.1, 2.6.1.57, 2.6.1.27
   2-Oxoglutarate + 5-Hydroxy-L-tryptophan ⇌ L-Glutamate + 5-Hydroxyindolepyruvate  (cytosol)
   Genes: NZ_AP017367_1_1030362_1029211
   MetaNetX MNXR107675

3. Chorismate pyruvatemutase (rxn01256_c0), EC 5.4.99.5
   Chorismate → Prephenate  (cytosol)
   Genes: NZ_AP017367_1_3978707_3977406
   KEGG R01715; MetaNetX MNXR96708